Metabolic pathways - Acinetobacter tibetensis (part 7 of 7)
KEGG pathway atz01100
Organism: Acinetobacter tibetensis (Prokaryotes > Bacteria > other Gammaproteobacteria > Acinetobacter)
Projected from a reference pathway through KEGG orthologs, so not all of it need apply to this organism.

## Further reactions
- 3-Hydroxypimeloyl-CoA <=> 3-Oxopimeloyl-CoA. 3-Hydroxypimeloyl-CoA + NAD+ <=> 3-Oxopimeloyl-CoA + NADH + H+ (R05305, EC 1.1.1.35). Catalysed by 3-hydroxyacyl-CoA dehydrogenase / enoyl-CoA hydratase / 3-hydroxybutyryl-CoA epimerase: M5E07_13190; 3-hydroxyacyl-CoA dehydrogenase / enoyl-CoA hydratase / 3-hydroxybutyryl-CoA epimerase / enoyl-CoA isomerase: fadB.
- 3-Oxopimeloyl-CoA <=> Glutaryl-CoA. 3-Oxopimeloyl-CoA + CoA <=> Glutaryl-CoA + Acetyl-CoA (R05586, EC 2.3.1.16). Catalysed by acetyl-CoA acyltransferase: fadA.
- Biotin <=> Biotinyl-5'-AMP. ATP + Biotin <=> Diphosphate + Biotinyl-5'-AMP (R01074, EC 6.3.4.15). Catalysed by BirA family transcriptional regulator, biotin operon repressor / biotin---[acetyl-CoA-carboxylase] ligase: M5E07_12795.
- Biotinyl-5'-AMP <=> Holo-[carboxylase]. Biotinyl-5'-AMP + Apo-[carboxylase] <=> AMP + Holo-[carboxylase] (R05145, EC 6.3.4.15). Catalysed by BirA family transcriptional regulator, biotin operon repressor / biotin---[acetyl-CoA-carboxylase] ligase: M5E07_12795.
- HCO3- <=> CO2. HCO3- + H+ <=> CO2 + H2O (R10092, EC 4.2.1.1). Catalysed by carbonic anhydrase: M5E07_01080, M5E07_04940.
- Tetrahydrobiopterin <=> 7,8-Dihydrobiopterin. Tetrahydrobiopterin + NADP+ <=> 7,8-Dihydrobiopterin + NADPH + H+ (R11765, EC 1.5.1.3). Catalysed by dihydrofolate reductase: M5E07_13825.
- O-Acetyl-L-serine <=> S-Sulfo-L-cysteine. O-Acetyl-L-serine + Thiosulfate <=> S-Sulfo-L-cysteine + Acetate (R03132, EC 2.5.1.144). Catalysed by S-sulfo-L-cysteine synthase (O-acetyl-L-serine-dependent): cysM (M5E07_02755).
- Tyramine <=> 4-Hydroxyphenylacetaldehyde. Tyramine + H2O + Oxygen <=> 4-Hydroxyphenylacetaldehyde + Ammonia + Hydrogen peroxide (R02382, EC 1.4.3.21). Catalysed by primary-amine oxidase: tynA.
- L-2,4-Diaminobutanoate <=> 1,3-Diaminopropane. L-2,4-Diaminobutanoate <=> 1,3-Diaminopropane + CO2 (R07650, EC 4.1.1.86). Catalysed by L-2,4-diaminobutyrate decarboxylase: M5E07_05435.
- 1,3-Diaminopropane <=> 3-Aminopropanal. 1,3-Diaminopropane + Oxygen + H2O <=> 3-Aminopropanal + Ammonia + Hydrogen peroxide (R03139, EC 1.4.3.21). Catalysed by primary-amine oxidase: tynA.
- Reduced FMN <=> FMN. Reduced FMN + NADP+ <=> FMN + NADPH + H+ (R05706, EC 1.5.1.38). Catalysed by FMN reductase: msuE.
- S-(Hydroxymethyl)glutathione <=> S-Formylglutathione. S-(Hydroxymethyl)glutathione + NAD+ <=> S-Formylglutathione + NADH + H+ (R06983, EC 1.1.1.284). Catalysed by S-(hydroxymethyl)glutathione dehydrogenase / alcohol dehydrogenase: M5E07_07860.
- S-Formylglutathione <=> Formate. S-Formylglutathione + H2O <=> Formate + Glutathione (R00527, EC 3.1.2.12). Catalysed by S-formylglutathione hydrolase: fghA (M5E07_03135).
- Molybdoenzyme molybdenum cofactor <=> Guanylyl molybdenum cofactor. Molybdoenzyme molybdenum cofactor + GTP <=> Guanylyl molybdenum cofactor + Diphosphate (R11581, EC 2.7.7.77). Catalysed by molybdenum cofactor guanylyltransferase: M5E07_08095.
- Ureidoacrylate <=> Aminoacrylate. Ureidoacrylate + H2O <=> Aminoacrylate + Carbamate (R09980, EC 3.5.1.110). Catalysed by ureidoacrylate peracid hydrolase: rutB.
- Dopamine <=> 3,4-Dihydroxyphenylacetaldehyde. Dopamine + H2O + Oxygen <=> 3,4-Dihydroxyphenylacetaldehyde + Ammonia + Hydrogen peroxide (R04300, EC 1.4.3.21). Catalysed by primary-amine oxidase: tynA.
- Propanoate <=> Propanoyl-CoA. ATP + Propanoate + CoA <=> AMP + Diphosphate + Propanoyl-CoA (R00925, EC 6.2.1.1). Catalysed by acetyl-CoA synthetase: acs, M5E07_00900, M5E07_07100.
- Propanoate <=> Propanoyl phosphate. ATP + Propanoate <=> ADP + Propanoyl phosphate (R01353, EC 2.7.2.1). Catalysed by acetate kinase: M5E07_13670.
- myo-Inositol 4-phosphate <=> myo-Inositol. myo-Inositol 4-phosphate + H2O <=> myo-Inositol + Orthophosphate (R01186, EC 3.1.3.25). Catalysed by myo-inositol-1(or 4)-monophosphatase: M5E07_01575.
- N-Methylputrescine <=> 1-Methylpyrrolinium. N-Methylputrescine + Oxygen + H+ <=> 1-Methylpyrrolinium + Hydrogen peroxide + Ammonia (R04027, EC 1.4.3.21). Catalysed by primary-amine oxidase: tynA.
- 3,4-Dihydroxymandelaldehyde <=> 3,4-Dihydroxyphenylethyleneglycol. 3,4-Dihydroxyphenylethyleneglycol + NAD+ <=> 3,4-Dihydroxymandelaldehyde + NADH + H+ (R04880, EC 1.1.1.1). Catalysed by alcohol dehydrogenase: M5E07_07340, M5E07_12045; S-(hydroxymethyl)glutathione dehydrogenase / alcohol dehydrogenase: M5E07_07860; alcohol dehydrogenase, propanol-preferring: adhP; alcohol dehydrogenase: M5E07_09820.
- L-Glutamate 5-semialdehyde <=> L-Glutamate. L-Glutamate 5-semialdehyde + NAD+ + H2O <=> L-Glutamate + NADH + H+ (R00245, EC 1.2.1.88). Catalysed by RHH-type transcriptional regulator, proline utilization regulon repressor / proline dehydrogenase / delta 1-pyrroline-5-carboxylate dehydrogenase: putA.
- 3'-Phosphoadenylyl sulfate <=> Adenylyl sulfate. 3'-Phosphoadenylyl sulfate + H2O <=> Adenylyl sulfate + Orthophosphate (R00508, EC 3.1.3.7). Catalysed by 3'(2'), 5'-bisphosphate nucleotidase: M5E07_09080.
- sn-Glycerol 3-phosphate <=> Glycerone phosphate. sn-Glycerol 3-phosphate + NAD+ <=> Glycerone phosphate + NADH + H+ (R00842, EC 1.1.1.94). Catalysed by glycerol-3-phosphate dehydrogenase (NAD(P)+): M5E07_09990.
- sn-Glycerol 3-phosphate <=> Glycerone phosphate. sn-Glycerol 3-phosphate + NADP+ <=> Glycerone phosphate + NADPH + H+ (R00844, EC 1.1.1.94). Catalysed by glycerol-3-phosphate dehydrogenase (NAD(P)+): M5E07_09990.
- sn-Glycerol 3-phosphate <=> Glycerol. ATP + Glycerol <=> ADP + sn-Glycerol 3-phosphate (R00847, EC 2.7.1.30). Catalysed by glycerol kinase: glpK (M5E07_03495).
- sn-Glycerol 3-phosphate <=> Glycerone phosphate. sn-Glycerol 3-phosphate + FAD <=> Glycerone phosphate + FADH2 (R00848, EC 1.1.5.3). Catalysed by glycerol-3-phosphate dehydrogenase: glpD (M5E07_04165).
- 1-Organyl-2-lyso-sn-glycero-3-phosphocholine <=> 1-Radyl-2-acyl-sn-glycero-3-phosphocholine. 1-Radyl-2-acyl-sn-glycero-3-phosphocholine + H2O <=> 1-Organyl-2-lyso-sn-glycero-3-phosphocholine + Carboxylate (R07387, EC 3.1.1.4). Catalysed by phospholipase A1/A2: M5E07_08735.
- 1,2-Diacyl-sn-glycerol <=> Phosphatidate. ATP + 1,2-Diacyl-sn-glycerol <=> ADP + Phosphatidate (R02240, EC 2.7.1.107). Catalysed by diacylglycerol kinase (ATP): M5E07_04205.
- Ethanolamine <=> Acetaldehyde. Ethanolamine <=> Acetaldehyde + Ammonia (R00749, EC 4.3.1.7). Catalysed by ethanolamine ammonia-lyase large subunit: M5E07_12450; ethanolamine ammonia-lyase small subunit: eutC (M5E07_12445).
- CDP-diacylglycerol <=> Phosphatidylglycerophosphate. CDP-diacylglycerol + sn-Glycerol 3-phosphate <=> CMP + Phosphatidylglycerophosphate (R01801, EC 2.7.8.5). Catalysed by CDP-diacylglycerol---glycerol-3-phosphate 3-phosphatidyltransferase: pgsA (M5E07_14685).
- Phosphatidylglycerophosphate <=> Phosphatidylglycerol. Phosphatidylglycerophosphate + H2O <=> Phosphatidylglycerol + Orthophosphate (R02029, EC 3.1.3.27). Catalysed by phosphatidylglycerophosphatase A: M5E07_15680.
- Cardiolipin <=> Phosphatidylglycerol. Phosphatidylglycerol + Phosphatidylethanolamine <=> Cardiolipin + Ethanolamine (R11062, EC 2.7.8.-). Catalysed by cardiolipin synthase C: M5E07_13225.
- D-Glucose 6-phosphate <=> D-Fructose 6-phosphate (R00771, EC 5.3.1.9). Catalysed by glucose-6-phosphate isomerase: pgi.
- Cys-Gly <=> Glycine + L-Cysteine. Cys-Gly + H2O <=> L-Cysteine + Glycine (R00899, EC 3.4.11.1, 3.4.11.2). Catalysed by leucyl aminopeptidase: M5E07_15120; aminopeptidase N: pepN (M5E07_07255).
- Glutathione <=> R-S-Glutathione. RX + Glutathione <=> Halide + R-S-Glutathione (R03522, EC 2.5.1.18). Catalysed by glutathione S-transferase: M5E07_00475, M5E07_02215, M5E07_04440, M5E07_10045, M5E07_10370, M5E07_11690, M5E07_14205, M5E07_15520.
- R-S-Cysteinylglycine <=> S-Substituted L-cysteine. R-S-Cysteinylglycine + H2O <=> S-Substituted L-cysteine + Glycine (R04951, EC 3.4.11.1, 3.4.11.2). Catalysed by leucyl aminopeptidase: M5E07_15120; aminopeptidase N: pepN.
- Glutathione disulfide <=> Glutathione. Hydrogen peroxide + 2 Glutathione <=> Glutathione disulfide + 2 H2O (R00274, EC 1.11.1.9). Catalysed by glutathione peroxidase: M5E07_10480, M5E07_15365.
- Nitroalkane <=> Nitrite. Ethylnitronate + Oxygen + Reduced FMN <=> Acetaldehyde + Nitrite + FMN + H2O (R00025, EC 1.13.12.16). Catalysed by nitronate monooxygenase: M5E07_05675.
- L-Asparagine <=> L-Aspartate. L-Asparagine + H2O <=> L-Aspartate + Ammonia (R00485, EC 3.5.1.1, 3.5.1.38). Catalysed by L-asparaginase: M5E07_14000; glutamin-(asparagin-)ase: M5E07_08305.
- ITP <=> IMP. ITP + H2O <=> IMP + Diphosphate (R00720, EC 3.6.1.66). Catalysed by XTP/dITP diphosphohydrolase: rdgB; nucleoside triphosphate diphosphatase: mazG.
- ITP <=> IDP. ATP + IDP <=> ADP + ITP (R00722, EC 2.7.4.6). Catalysed by nucleoside-diphosphate kinase: ndk.
- Ethanol <=> Acetaldehyde. Ethanol + NADP+ <=> Acetaldehyde + NADPH + H+ (R00746, EC 1.1.1.2). Catalysed by alcohol/geraniol dehydrogenase (NADP+): M5E07_00185.
- Ethanol <=> Acetaldehyde. Ethanol + NAD+ <=> Acetaldehyde + NADH + H+ (R00754, EC 1.1.1.1). Catalysed by alcohol dehydrogenase: M5E07_07340, M5E07_12045; S-(hydroxymethyl)glutathione dehydrogenase / alcohol dehydrogenase: M5E07_07860; alcohol dehydrogenase, propanol-preferring: adhP; alcohol dehydrogenase: M5E07_09820.
- ADP-ribose <=> D-Ribose 5-phosphate. ADP-ribose + H2O <=> AMP + D-Ribose 5-phosphate (R01054, EC 3.6.1.13, 3.6.1.-). Catalysed by ADP-ribose diphosphatase: M5E07_15005.
- Butanal <=> Butanoyl-CoA. Butanal + CoA + NAD+ <=> Butanoyl-CoA + NADH + H+ (R01172, EC 1.2.1.10, 1.2.1.87). Catalysed by acetaldehyde/propanal dehydrogenase: M5E07_14195.
- O-Acetyl-L-homoserine <=> L-Homocysteine. O-Acetyl-L-homoserine + Hydrogen sulfide <=> L-Homocysteine + Acetate (R01287, EC 2.5.1.49). Catalysed by O-acetylhomoserine (thiol)-lyase: M5E07_01090.
- Acyl-[acyl-carrier protein] <=> trans-2,3-Dehydroacyl-[acyl-carrier protein]. Acyl-[acyl-carrier protein] + NADP+ <=> trans-2,3-Dehydroacyl-[acyl-carrier protein] + NADPH + H+ (R01404, EC 1.3.1.10). Catalysed by enoyl-[acyl-carrier protein] reductase I: M5E07_02280.
- Cob(I)alamin <=> Cobamide coenzyme. ATP + Cob(I)alamin <=> Triphosphate + Cobamide coenzyme (R01492, EC 2.5.1.17). Catalysed by cob(I)alamin adenosyltransferase: M5E07_13480.
- Deoxycytidine <=> dCMP. dCMP + H2O <=> Deoxycytidine + Orthophosphate (R01664, EC 3.1.3.5). Catalysed by 5'/3'-nucleotidase: surE.
- Pyridoxal <=> Pyridoxamine. Pyridoxamine + H2O + Oxygen <=> Pyridoxal + Ammonia + Hydrogen peroxide (R01710, EC 1.4.3.5). Catalysed by pyridoxamine 5'-phosphate oxidase: pdxH.
- Pyridoxal <=> Pyridoxine. Pyridoxine + Oxygen <=> Pyridoxal + Hydrogen peroxide (R01711, EC 1.4.3.5). Catalysed by pyridoxamine 5'-phosphate oxidase: pdxH.
- (R)-S-Lactoylglutathione <=> (R)-Lactate. (R)-S-Lactoylglutathione + H2O <=> Glutathione + (R)-Lactate (R01736, EC 3.1.2.6). Catalysed by hydroxyacylglutathione hydrolase: gloB (M5E07_10495), M5E07_14355.
- 2-Keto-D-gluconic acid <=> D-Gluconic acid. D-Gluconic acid + NADP+ <=> 2-Keto-D-gluconic acid + NADPH + H+ (R01739, EC 1.1.1.215). Catalysed by glyoxylate/hydroxypyruvate/2-ketogluconate reductase: M5E07_09945.
- O-Acetyl-L-homoserine <=> L-Homoserine. Acetyl-CoA + L-Homoserine <=> CoA + O-Acetyl-L-homoserine (R01776, EC 2.3.1.31). Catalysed by homoserine O-acetyltransferase/O-succinyltransferase: M5E07_13745.
- Quinate <=> 3-Dehydroquinate. Quinate + PQQ <=> PQQH2 + 3-Dehydroquinate (R01873, EC 1.1.5.8). Catalysed by quinate dehydrogenase (quinone): M5E07_10080.
- O-Acetyl-L-homoserine <=> L-Homocysteine. O-Acetyl-L-homoserine + Thiosulfate + Thioredoxin + H+ <=> L-Homocysteine + Sulfite + Thioredoxin disulfide + Acetate (R02026). Catalysed by O-acetylhomoserine (thiol)-lyase: M5E07_01090.
- Arachidonate <=> Phosphatidylcholine. Phosphatidylcholine + H2O <=> 1-Acyl-sn-glycero-3-phosphocholine + Arachidonate (R01317, EC 3.1.1.4). Catalysed by phospholipase A1/A2: M5E07_08735.
- Nicotinamide-beta-riboside <=> Nicotinamide D-ribonucleotide. Nicotinamide D-ribonucleotide + H2O <=> Nicotinamide-beta-riboside + Orthophosphate (R02323, EC 3.1.3.5). Catalysed by 5'/3'-nucleotidase: surE.
- Nicotinamide D-ribonucleotide <=> NAD+. NAD+ + H2O <=> AMP + Nicotinamide D-ribonucleotide (R00103, EC 3.6.1.22, 3.6.1.9). Catalysed by NAD+ diphosphatase: nudC; nucleoside triphosphate diphosphatase: mazG.
- Nicotinamide D-ribonucleotide <=> Nicotinate D-ribonucleotide. Nicotinamide D-ribonucleotide + H2O <=> Nicotinate D-ribonucleotide + Ammonia (R02322, EC 3.5.1.42). Catalysed by nicotinamide-nucleotide amidase: M5E07_08650.
- Deoxyuridine <=> dUMP. dUMP + H2O <=> Deoxyuridine + Orthophosphate (R02102, EC 3.1.3.5). Catalysed by 5'/3'-nucleotidase: surE.
- (R)-S-Lactoylglutathione <=> Methylglyoxal. (R)-S-Lactoylglutathione <=> Glutathione + Methylglyoxal (R02530, EC 4.4.1.5). Catalysed by lactoylglutathione lyase: gloA (M5E07_05720).
- beta-D-Fructose 6-phosphate <=> alpha-D-Glucose 6-phosphate. alpha-D-Glucose 6-phosphate <=> beta-D-Fructose 6-phosphate (R02740, EC 5.3.1.9). Catalysed by glucose-6-phosphate isomerase: pgi.
- 3-Oxoacyl-[acyl-carrier protein] <=> (3R)-3-Hydroxyacyl-[acyl-carrier protein]. (3R)-3-Hydroxyacyl-[acyl-carrier protein] + NADP+ <=> 3-Oxoacyl-[acyl-carrier protein] + NADPH + H+ (R02767, EC 1.1.1.100). Catalysed by 3-oxoacyl-[acyl-carrier protein] reductase: M5E07_05655, M5E07_06795, M5E07_07315, fabG.
- (3R)-3-Hydroxyacyl-[acyl-carrier protein] <=> trans-2,3-Dehydroacyl-[acyl-carrier protein]. (3R)-3-Hydroxyacyl-[acyl-carrier protein] <=> trans-2,3-Dehydroacyl-[acyl-carrier protein] + H2O (R10208, EC 4.2.1.59). Catalysed by 3-hydroxyacyl-[acyl-carrier-protein] dehydratase: fabZ.
- UDP-N-acetylmuramoyl-L-alanine <=> UDP-N-acetylmuramoyl-L-alanyl-D-glutamate. ATP + UDP-N-acetylmuramoyl-L-alanine + D-Glutamate <=> ADP + Orthophosphate + UDP-N-acetylmuramoyl-L-alanyl-D-glutamate (R02783, EC 6.3.2.9). Catalysed by UDP-N-acetylmuramoylalanine--D-glutamate ligase: murD (M5E07_15030).
- UDP-N-acetylmuramoyl-L-alanyl-gamma-D-glutamyl-L-lysine <=> UDPMurNAc(oyl-L-Ala-D-gamma-Glu-L-Lys-D-Ala-D-Ala). ATP + UDP-N-acetylmuramoyl-L-alanyl-gamma-D-glutamyl-L-lysine + D-Alanyl-D-alanine <=> ADP + Orthophosphate + UDPMurNAc(oyl-L-Ala-D-gamma-Glu-L-Lys-D-Ala-D-Ala) (R04573, EC 6.3.2.10). Catalysed by UDP-N-acetylmuramoyl-tripeptide--D-alanyl-D-alanine ligase: murF.
- UDPMurNAc(oyl-L-Ala-D-gamma-Glu-L-Lys-D-Ala-D-Ala) <=> MurAc(oyl-L-Ala-D-gamma-Glu-L-Lys-D-Ala-D-Ala)-diphospho-undecaprenol. UDPMurNAc(oyl-L-Ala-D-gamma-Glu-L-Lys-D-Ala-D-Ala) + di-trans,poly-cis-Undecaprenyl phosphate <=> UMP + MurAc(oyl-L-Ala-D-gamma-Glu-L-Lys-D-Ala-D-Ala)-diphospho-undecaprenol (R05629, EC 2.7.8.13). Catalysed by phospho-N-acetylmuramoyl-pentapeptide-transferase: mraY.
- MurAc(oyl-L-Ala-D-gamma-Glu-L-Lys-D-Ala-D-Ala)-diphospho-undecaprenol <=> Undecaprenyl-diphospho-N-acetylmuramoyl-(N-acetylglucosamine)-L-alanyl-gamma-D-glutamyl-L-lysyl-D-alanyl-D-alanine. MurAc(oyl-L-Ala-D-gamma-Glu-L-Lys-D-Ala-D-Ala)-diphospho-undecaprenol + UDP-N-acetyl-alpha-D-glucosamine <=> Undecaprenyl-diphospho-N-acetylmuramoyl-(N-acetylglucosamine)-L-alanyl-gamma-D-glutamyl-L-lysyl-D-alanyl-D-alanine + UDP (R05662, EC 2.4.1.227). Catalysed by UDP-N-acetylglucosamine--N-acetylmuramyl-(pentapeptide) pyrophosphoryl-undecaprenol N-acetylglucosamine transferase: murG.
- XTP <=> Xanthosine 5'-phosphate. XTP + H2O <=> Xanthosine 5'-phosphate + Diphosphate (R02720, EC 3.6.1.66). Catalysed by XTP/dITP diphosphohydrolase: rdgB.
- Pantetheine <=> Pantetheine 4'-phosphate. ATP + Pantetheine <=> ADP + Pantetheine 4'-phosphate (R02971, EC 2.7.1.33). Catalysed by type III pantothenate kinase: M5E07_12800.
- UDP-N-acetylmuramoyl-L-alanine <=> UDP-N-acetylmuramate. ATP + UDP-N-acetylmuramate + L-Alanine <=> ADP + Orthophosphate + UDP-N-acetylmuramoyl-L-alanine (R03193, EC 6.3.2.8). Catalysed by UDP-N-acetylmuramate--alanine ligase: murC (M5E07_00545).
- 2-Carboxy-2,5-dihydro-5-oxofuran-2-acetate <=> 3-Carboxy-cis,cis-muconate (R03307, EC 5.5.1.2). Catalysed by 3-carboxy-cis,cis-muconate cycloisomerase: pcaB (M5E07_10125).
- 3-Carboxy-cis,cis-muconate <=> 3,4-Dihydroxybenzoate. 3,4-Dihydroxybenzoate + Oxygen <=> 3-Carboxy-cis,cis-muconate (R01631, EC 1.13.11.3). Catalysed by protocatechuate 3,4-dioxygenase, alpha subunit: pcaG (M5E07_10100); protocatechuate 3,4-dioxygenase, beta subunit: pcaH (M5E07_10105).
- 3-(2,3-Dihydroxyphenyl)propanoate <=> 2-Hydroxy-6-oxonona-2,4-diene-1,9-dioate. 3-(2,3-Dihydroxyphenyl)propanoate + Oxygen <=> 2-Hydroxy-6-oxonona-2,4-diene-1,9-dioate (R04376, EC 1.13.11.16). Catalysed by 2,3-dihydroxyphenylpropionate 1,2-dioxygenase: M5E07_14145.
- 2-Carboxy-2,5-dihydro-5-oxofuran-2-acetate <=> 2-Oxo-2,3-dihydrofuran-5-acetate. 2-Carboxy-2,5-dihydro-5-oxofuran-2-acetate <=> 2-Oxo-2,3-dihydrofuran-5-acetate + CO2 (R03470, EC 4.1.1.44). Catalysed by 4-carboxymuconolactone decarboxylase: pcaC (M5E07_10110), M5E07_11090.
- 3'-AMP <=> Adenosine. 3'-AMP + H2O <=> Adenosine + Orthophosphate (R01562, EC 3.1.3.6). Catalysed by 5'/3'-nucleotidase: surE.
- 3'-UMP <=> Uridine. 3'-UMP + H2O <=> Uridine + Orthophosphate (R01877, EC 3.1.3.6). Catalysed by 5'/3'-nucleotidase: surE.
- Carbamate <=> Carbamoyl phosphate. ATP + Carbamate <=> ADP + Carbamoyl phosphate (R01395, EC 6.3.5.5). Catalysed by carbamoyl-phosphate synthase large subunit: carB; carbamoyl-phosphate synthase small subunit: carA.
- Linoleate <=> Phosphatidylcholine. Phosphatidylcholine + H2O <=> 1-Acyl-sn-glycero-3-phosphocholine + Linoleate (R07064, EC 3.1.1.4). Catalysed by phospholipase A1/A2: M5E07_08735.
- Glutaminyl-tRNA <=> L-Glutamine. ATP + L-Glutamine + tRNA(Gln) <=> AMP + Diphosphate + Glutaminyl-tRNA (R03652, EC 6.1.1.18). Catalysed by glutaminyl-tRNA synthetase: M5E07_07435.
- Aminoacetone <=> Methylglyoxal. Aminoacetone + H2O + Oxygen <=> Methylglyoxal + Ammonia + Hydrogen peroxide (R02529, EC 1.4.3.21). Catalysed by primary-amine oxidase: tynA.
- Phylloquinone <=> Phylloquinol. Phylloquinone + NADH + H+ <=> Phylloquinol + NAD+ (R03816, EC 1.6.5.2). Catalysed by NAD(P)H dehydrogenase (quinone): M5E07_06830; NAD(P)H dehydrogenase (quinone): wrbA, M5E07_11895, M5E07_12055.
- Glutaminyl-tRNA <=> L-Glutamyl-tRNA(Gln). Glutaminyl-tRNA + L-Glutamate + Orthophosphate + ADP <=> L-Glutamyl-tRNA(Gln) + L-Glutamine + ATP + H2O (R03905, EC 6.3.5.7). Catalysed by aspartyl-tRNA(Asn)/glutamyl-tRNA(Gln) amidotransferase subunit A: gatA (M5E07_12980); aspartyl-tRNA(Asn)/glutamyl-tRNA(Gln) amidotransferase subunit B: gatB (M5E07_12985); aspartyl-tRNA(Asn)/glutamyl-tRNA(Gln) amidotransferase subunit C: gatC (M5E07_12975).
- 3'-CMP <=> Cytidine. 3'-CMP + H2O <=> Cytidine + Orthophosphate (R02370, EC 3.1.3.6). Catalysed by 5'/3'-nucleotidase: surE.
- 3-Hydroxyisovaleryl-CoA <=> 3-Methylcrotonyl-CoA. 3-Hydroxyisovaleryl-CoA <=> 3-Methylcrotonyl-CoA + H2O (R04137, EC 4.2.1.17). Catalysed by enoyl-CoA hydratase: M5E07_00910, M5E07_03780; 3-hydroxyacyl-CoA dehydrogenase / enoyl-CoA hydratase / 3-hydroxybutyryl-CoA epimerase: M5E07_13190; 3-hydroxyacyl-CoA dehydrogenase / enoyl-CoA hydratase / 3-hydroxybutyryl-CoA epimerase / enoyl-CoA isomerase: fadB.
- (2S,3S)-3-Hydroxy-2-methylbutanoyl-CoA <=> 2-Methylacetoacetyl-CoA. (2S,3S)-3-Hydroxy-2-methylbutanoyl-CoA + NAD+ <=> 2-Methylacetoacetyl-CoA + NADH + H+ (R04203, EC 1.1.1.35). Catalysed by 3-hydroxyacyl-CoA dehydrogenase / enoyl-CoA hydratase / 3-hydroxybutyryl-CoA epimerase: M5E07_13190; 3-hydroxyacyl-CoA dehydrogenase / enoyl-CoA hydratase / 3-hydroxybutyryl-CoA epimerase / enoyl-CoA isomerase: fadB.
- (2S,3S)-3-Hydroxy-2-methylbutanoyl-CoA <=> 2-Methylbut-2-enoyl-CoA. (2S,3S)-3-Hydroxy-2-methylbutanoyl-CoA <=> 2-Methylbut-2-enoyl-CoA + H2O (R04204, EC 4.2.1.17). Catalysed by enoyl-CoA hydratase: M5E07_00910, M5E07_03780; 3-hydroxyacyl-CoA dehydrogenase / enoyl-CoA hydratase / 3-hydroxybutyryl-CoA epimerase: M5E07_13190; 3-hydroxyacyl-CoA dehydrogenase / enoyl-CoA hydratase / 3-hydroxybutyryl-CoA epimerase / enoyl-CoA isomerase: fadB.
- 2-Methylbut-2-enoyl-CoA <=> (S)-2-Methylbutanoyl-CoA. (S)-2-Methylbutanoyl-CoA + Acceptor <=> 2-Methylbut-2-enoyl-CoA + Reduced acceptor (R03172, EC 1.3.8.1, 1.3.8.7). Catalysed by butyryl-CoA dehydrogenase: M5E07_00905; acyl-CoA dehydrogenase: M5E07_07815, M5E07_08205, M5E07_08820.
- 3-(3-Hydroxyphenyl)propanoic acid <=> 3-(2,3-Dihydroxyphenyl)propanoate. 3-(3-Hydroxyphenyl)propanoic acid + Oxygen + NADH + H+ <=> 3-(2,3-Dihydroxyphenyl)propanoate + H2O + NAD+ (R06786, EC 1.14.13.127). Catalysed by 3-(3-hydroxy-phenyl)propionate hydroxylase: M5E07_11685.
- Phenylpropanoate <=> cis-3-(Carboxy-ethyl)-3,5-cyclo-hexadiene-1,2-diol. Phenylpropanoate + Oxygen + NADH + H+ <=> cis-3-(Carboxy-ethyl)-3,5-cyclo-hexadiene-1,2-diol + NAD+ (R06782, EC 1.14.12.19). Catalysed by 3-phenylpropionate/trans-cinnamate dioxygenase ferredoxin reductase component: M5E07_14140; 3-phenylpropionate/trans-cinnamate dioxygenase subunit alpha: M5E07_14165; 3-phenylpropionate/trans-cinnamate dioxygenase subunit beta: M5E07_14160; 3-phenylpropionate/trans-cinnamate dioxygenase ferredoxin component: M5E07_14155.
- cis-3-(Carboxy-ethyl)-3,5-cyclo-hexadiene-1,2-diol <=> 3-(2,3-Dihydroxyphenyl)propanoate. cis-3-(Carboxy-ethyl)-3,5-cyclo-hexadiene-1,2-diol + NAD+ <=> 3-(2,3-Dihydroxyphenyl)propanoate + NADH + H+ (R06784, EC 1.3.1.87). Catalysed by 2,3-dihydroxy-2,3-dihydrophenylpropionate dehydrogenase: hcaB.
- L-Selenocystathionine <=> Selenohomocysteine. L-Selenocystathionine + H2O <=> Selenohomocysteine + Ammonia + Pyruvate (R04941, EC 4.4.1.13). Catalysed by cysteine-S-conjugate beta-lyase: M5E07_01725.
- Selenohomocysteine <=> L-Selenomethionine. Selenohomocysteine + 5-Methyltetrahydropteroyltri-L-glutamate <=> L-Selenomethionine + Tetrahydropteroyltri-L-glutamate (R09365, EC 2.1.1.13, 2.1.1.14). Catalysed by 5-methyltetrahydrofolate--homocysteine methyltransferase: metH; 5-methyltetrahydropteroyltriglutamate--homocysteine methyltransferase: M5E07_04340.
- L-Selenomethionine <=> Selenomethionyl-tRNA(Met). ATP + L-Selenomethionine + tRNA(Met) <=> AMP + Diphosphate + Selenomethionyl-tRNA(Met) (R04773, EC 6.1.1.10). Catalysed by methionyl-tRNA synthetase: metG (M5E07_03825).
- Guanosine 3'-phosphate <=> Guanosine. Guanosine 3'-phosphate + H2O <=> Guanosine + Orthophosphate (R02148, EC 3.1.3.6). Catalysed by 5'/3'-nucleotidase: surE.
- trans-3-Chloroallyl aldehyde <=> trans-3-Chloro-2-propene-1-ol. trans-3-Chloro-2-propene-1-ol + NAD+ <=> trans-3-Chloroallyl aldehyde + NADH + H+ (R05233, EC 1.1.1.1). Catalysed by alcohol dehydrogenase: M5E07_07340, M5E07_12045; S-(hydroxymethyl)glutathione dehydrogenase / alcohol dehydrogenase: M5E07_07860; alcohol dehydrogenase, propanol-preferring: adhP; alcohol dehydrogenase: M5E07_09820.
- cis-3-Chloroallyl aldehyde <=> cis-3-Chloro-2-propene-1-ol. cis-3-Chloro-2-propene-1-ol + NAD+ <=> cis-3-Chloroallyl aldehyde + NADH + H+ (R05234, EC 1.1.1.1). Catalysed by alcohol dehydrogenase: M5E07_07340, M5E07_12045; S-(hydroxymethyl)glutathione dehydrogenase / alcohol dehydrogenase: M5E07_07860; alcohol dehydrogenase, propanol-preferring: adhP; alcohol dehydrogenase: M5E07_09820.
- cis-2-Chloro-4-carboxymethylenebut-2-en-1,4-olide <=> 2-Chloromaleylacetate. cis-2-Chloro-4-carboxymethylenebut-2-en-1,4-olide + H2O <=> 2-Chloromaleylacetate (R05511, EC 3.1.1.45). Catalysed by carboxymethylenebutenolidase: M5E07_06680.
- 1-(1-Alkenyl)-sn-glycero-3-phosphoethanolamine <=> O-1-Alk-1-enyl-2-acyl-sn-glycero-3-phosphoethanolamine. O-1-Alk-1-enyl-2-acyl-sn-glycero-3-phosphoethanolamine + H2O <=> 1-(1-Alkenyl)-sn-glycero-3-phosphoethanolamine + Carboxylate (R07379, EC 3.1.1.4). Catalysed by phospholipase A1/A2: M5E07_08735.
- 2-Fluorobenzoate <=> 2-Fluorocyclohexadiene-cis,cis-1,2-diol-1-carboxylate. 2-Fluorobenzoate + NADH + H+ + Oxygen <=> 2-Fluorocyclohexadiene-cis,cis-1,2-diol-1-carboxylate + NAD+ (R08100, EC 1.14.12.10). Catalysed by benzoate/toluate 1,2-dioxygenase subunit alpha: benA; benzoate/toluate 1,2-dioxygenase subunit beta: benB; benzoate/toluate 1,2-dioxygenase reductase component: benC.
- 3-Fluorobenzoate <=> 5-Fluorocyclohexadiene-cis,cis-1,2-diol-1-carboxylate. 3-Fluorobenzoate + NADH + H+ + Oxygen <=> 5-Fluorocyclohexadiene-cis,cis-1,2-diol-1-carboxylate + NAD+ (R08109, EC 1.14.12.10). Catalysed by benzoate/toluate 1,2-dioxygenase subunit alpha: benA; benzoate/toluate 1,2-dioxygenase subunit beta: benB; benzoate/toluate 1,2-dioxygenase reductase component: benC.
- 5-Fluorocyclohexadiene-cis,cis-1,2-diol-1-carboxylate <=> 4-Fluorocatechol. 5-Fluorocyclohexadiene-cis,cis-1,2-diol-1-carboxylate + NAD+ <=> 4-Fluorocatechol + NADH + CO2 + H+ (R08112, EC 1.3.1.25). Catalysed by dihydroxycyclohexadiene carboxylate dehydrogenase: benD.
- 4-Fluorocatechol <=> 3-Fluoro-cis,cis-muconate. 4-Fluorocatechol + Oxygen <=> 3-Fluoro-cis,cis-muconate (R08115, EC 1.13.11.1). Catalysed by catechol 1,2-dioxygenase: catA.
- 3-Fluoro-cis,cis-muconate <=> 4-Fluoromuconolactone (R08116, EC 5.5.1.1). Catalysed by muconate cycloisomerase: M5E07_06740, M5E07_08965.
- 4-Fluoromuconolactone <=> 2-Maleylacetate. 4-Fluoromuconolactone + H2O <=> 2-Maleylacetate + Hydrofluoric acid (R08121, EC 3.1.1.45). Catalysed by carboxymethylenebutenolidase: M5E07_06680.
- 4-Fluorobenzoate <=> 4-Fluorocyclohexadiene-cis,cis-1,2-diol-1-carboxylate. 4-Fluorobenzoate + NADH + H+ + Oxygen <=> 4-Fluorocyclohexadiene-cis,cis-1,2-diol-1-carboxylate + NAD+ (R08110, EC 1.14.12.10). Catalysed by benzoate/toluate 1,2-dioxygenase subunit alpha: benA; benzoate/toluate 1,2-dioxygenase subunit beta: benB; benzoate/toluate 1,2-dioxygenase reductase component: benC.
- 4-Fluorocyclohexadiene-cis,cis-1,2-diol-1-carboxylate <=> 4-Fluorocatechol. 4-Fluorocyclohexadiene-cis,cis-1,2-diol-1-carboxylate + NAD+ <=> 4-Fluorocatechol + NADH + CO2 + H+ (R08113, EC 1.3.1.25). Catalysed by dihydroxycyclohexadiene carboxylate dehydrogenase: benD.
- FADH2 <=> FAD. FADH2 + NAD+ <=> FAD + NADH + H+ (R09748, EC 1.5.1.36). Catalysed by 4-hydroxyphenylacetate 3-hydroxylase, reductase component: M5E07_06805.
- Reduced riboflavin <=> Riboflavin. Reduced riboflavin + NAD+ <=> Riboflavin + NADH + H+ (R09750, EC 1.5.1.36). Catalysed by 4-hydroxyphenylacetate 3-hydroxylase, reductase component: M5E07_06805.
- (S)-2-Aminobutanoate <=> 2-Oxobutanoate. (S)-2-Aminobutanoate + 2-Oxoglutarate <=> 2-Oxobutanoate + L-Glutamate (R10991, EC 2.6.1.42). Catalysed by branched-chain amino acid aminotransferase: M5E07_13615.
- (S)-2-Aminobutanoate <=> gamma-L-Glutamyl-L-2-aminobutyrate. ATP + L-Glutamate + (S)-2-Aminobutanoate <=> ADP + Orthophosphate + gamma-L-Glutamyl-L-2-aminobutyrate (R10993, EC 6.3.2.2). Catalysed by glutamate---cysteine ligase: gshA.
- gamma-L-Glutamyl-L-2-aminobutyrate <=> Ophthalmate. ATP + gamma-L-Glutamyl-L-2-aminobutyrate + Glycine <=> ADP + Orthophosphate + Ophthalmate (R10994, EC 6.3.2.3). Catalysed by glutathione synthase: gshB.
- H. pylori KDO2-lipid IVA <=> Stearoyl-KDO2-lipid IVA. Octadecanoyl-[acyl-carrier protein] + H. pylori KDO2-lipid IVA <=> Stearoyl-KDO2-lipid IVA + Acyl-carrier protein (R12193, EC 2.3.1.-). Catalysed by Kdo2-lipid IVA lauroyltransferase/acyltransferase: M5E07_11230, M5E07_13575, lpxL.
- Acyl-[acyl-carrier protein] + Malonyl-[acyl-carrier protein] <=> 3-Oxoacyl-[acyl-carrier protein] + CO2 + Acyl-carrier protein (R02768, EC 2.3.1.179, 2.3.1.41). Catalysed by 3-oxoacyl-[acyl-carrier-protein] synthase I: M5E07_03285, M5E07_05645; 3-oxoacyl-[acyl-carrier-protein] synthase II: M5E07_05660.

## Other genes on the map
- cydX (M5E07_08780): cytochrome bd-I oxidase subunit CydX [K00424; EC 7.1.1.7]
- M5E07_03625: acyl-CoA desaturase [K00507; EC 1.14.19.1]
- M5E07_13490: acyl-CoA desaturase [K00507; EC 1.14.19.1]
- atpB (M5E07_15425): F0F1 ATP synthase subunit A [K02108]
- M5E07_15415: F0F1 ATP synthase subunit B [K02109]
- atpE (M5E07_15420): F0F1 ATP synthase subunit C [K02110]
- atpA (M5E07_15405): F0F1 ATP synthase subunit alpha [K02111; EC 7.1.2.2, 7.2.2.1]
- atpD (M5E07_15395): F0F1 ATP synthase subunit beta [K02112; EC 7.1.2.2, 7.2.2.1]
- M5E07_15410: F0F1 ATP synthase subunit delta [K02113]
- M5E07_15390: F0F1 ATP synthase subunit epsilon [K02114]
- atpG (M5E07_15400): F0F1 ATP synthase subunit gamma [K02115]
- cyoC (M5E07_07015): cytochrome o ubiquinol oxidase subunit III [K02299]
- cyoD (M5E07_07010): cytochrome o ubiquinol oxidase subunit IV [K02300]
- ftsI (M5E07_01175): penicillin-binding protein PBP3 [K03587; EC 3.4.16.4]
- mtgA (M5E07_04965): monofunctional biosynthetic peptidoglycan transglycosylase [K03814; EC 2.4.99.28]
- M5E07_08245: aromatic ring-hydroxylating dioxygenase subunit alpha [K03862; EC 1.14.13.82]
- M5E07_08240: PDR/VanB family oxidoreductase [K03863]
- M5E07_06405: NAD(P)/FAD-dependent oxidoreductase [K03885; EC 1.6.5.9]
- M5E07_10605: NAD(P)/FAD-dependent oxidoreductase [K03885; EC 1.6.5.9]
- mrcB (M5E07_10685): penicillin-binding protein 1B [K05365; EC 2.4.99.28, 3.4.16.4]
- ponA (M5E07_01200): penicillin-binding protein PBP1a [K05366; EC 2.4.99.28, 3.4.16.4]
- mrdA (M5E07_11660): penicillin-binding protein 2 [K05515; EC 3.4.16.4]
- dacC (M5E07_05525): D-alanyl-D-alanine carboxypeptidase PBP5/6 [K07258; EC 3.4.16.4]
- M5E07_10600: D-alanyl-D-alanine carboxypeptidase PBP6B [K07258; EC 3.4.16.4]
- M5E07_07870: acyl-CoA desaturase [K22769; EC 1.14.19.-]
- M5E07_10835: acyl-CoA desaturase [K22769; EC 1.14.19.-]
- M5E07_07865: FAD-binding oxidoreductase [K22770]
- M5E07_10840: ferredoxin reductase [K22770]
- M5E07_01975: fumarylacetoacetate hydrolase family protein [K29029; EC 5.3.2.2]

## Modules complete in this genome
- Valine/isoleucine biosynthesis, pyruvate => valine / 2-oxobutanoate => isoleucine (M00019)
- Serine biosynthesis, glycerate-3P => serine (M00020)
- Cysteine biosynthesis, serine => cysteine (M00021)
- Shikimate pathway, phosphoenolpyruvate + erythrose-4P => chorismate (M00022)
- Tryptophan biosynthesis, chorismate => tryptophan (M00023)
- Phenylalanine biosynthesis, chorismate => phenylpyruvate => phenylalanine (M00024)
- Tetrahydrofolate biosynthesis, GTP => THF (M00126)
- Histidine biosynthesis, PRPP => histidine (M00026)
- Ornithine biosynthesis, glutamate => ornithine (M00028)
- De novo purine biosynthesis, PRPP + glutamine => IMP (M00048)
- Adenine ribonucleotide biosynthesis, IMP => ADP,ATP (M00049)
- Guanine ribonucleotide biosynthesis, IMP => GDP,GTP (M00050)
- Pyrimidine ribonucleotide biosynthesis, UMP => UDP/UTP,CDP/CTP (M00052)
- Deoxyribonucleotide biosynthesis, ADP/GDP/CDP/UDP => dATP/dGTP/dCTP/dUTP (M00053)
- Tyrosine biosynthesis, chorismate => arogenate => tyrosine (M00040)
- beta-Oxidation, acyl-CoA synthesis (M00086)
- CMP-KDO biosynthesis, ribulose-5P => CMP-KDO (M00063)
- Cytochrome bd ubiquinol oxidase (M00153)
- Histidine degradation, histidine => N-formiminoglutamate => glutamate (M00045)
- NADH:quinone oxidoreductase, prokaryotes (M00144)
- Succinate dehydrogenase, prokaryotes (M00149)
- Citrate cycle, first carbon oxidation, oxaloacetate => 2-oxoglutarate (M00010)
- Citrate cycle, second carbon oxidation, 2-oxoglutarate => oxaloacetate (M00011)
- Glyoxylate cycle (M00012)
- Gluconeogenesis, oxaloacetate => fructose-6P (M00003)
- PRPP biosynthesis, ribose-5P => PRPP (M00005)
- Glutathione biosynthesis, glutamate => glutathione (M00118)
- Pentose phosphate pathway, non-oxidative phase, fructose-6P => ribose-5P (M00007)
- Citrate cycle (TCA cycle, Krebs cycle) (M00009)
- Proline biosynthesis, glutamate => proline (M00015)
- Lysine biosynthesis, succinyl-DAP pathway, aspartate => lysine (M00016)
- Threonine biosynthesis, aspartate => homoserine => threonine (M00018)
- Coenzyme A biosynthesis, pantothenate => CoA (M00120)
- Heme biosynthesis, plants and bacteria, glutamate => heme (M00121)
- Biotin biosynthesis, pimeloyl-ACP/CoA => biotin (M00123)
- Cytochrome o ubiquinol oxidase (M00417)
- Benzoate degradation, benzoate => catechol / methylbenzoate => methylcatechol (M00551)
- Anthranilate degradation, anthranilate => catechol (M00637)
- Catechol ortho-cleavage, catechol => 3-oxoadipate (M00568)
- Isoleucine biosynthesis, threonine => 2-oxobutanoate => isoleucine (M00570)
- Pimeloyl-ACP biosynthesis, BioC-BioH pathway, malonyl-ACP => pimeloyl-ACP (M00572)
- F-type ATPase, prokaryotes and chloroplasts (M00157)
- Phosphate acetyltransferase-acetate kinase pathway, acetyl-CoA => acetate (M00579)
- Leucine biosynthesis, 2-oxoisovalerate => 2-oxoisocaproate (M00432)
- Fatty acid biosynthesis, elongation (M00083)
- CAM (Crassulacean acid metabolism), dark (M00168)
- Pyruvate oxidation, pyruvate => acetyl-CoA (M00307)
- beta-Oxidation (M00087)
- Phosphatidylethanolamine (PE) biosynthesis, PA => PS => PE (M00093)
- Arginine biosynthesis, ornithine => arginine (M00844)
- Siroheme biosynthesis, glutamyl-tRNA => siroheme (M00846)
- Arginine succinyltransferase pathway, arginine => glutamate (M00879)
- Lipoic acid biosynthesis, plants and bacteria, octanoyl-ACP => dihydrolipoyl-E2/H (M00881)
- Pyrimidine deoxyribonucleotide biosynthesis, UDP => dTTP (M00938)
- Proline degradation, proline => glutamate (M00970)
- UDP-GlcNAc biosynthesis, prokaryotes, Fru-6P => UDP-GlcNAc (M00909)
- Thiamine salvage pathway, HMP/HET => TMP (M00899)
- UDP-MurNAc biosynthesis, Fru-6P => UDP-MurNAc (M00995)
- PreQ1 biosynthesis, GTP => 7-Aminomethyl-7-deazaguanine (M00988)
- UDP-MurNAc biosynthesis, anhMurNAc => UDP-MurNAc (M00996)
- Methylcitrate cycle (M00982)

## Related pathways
- Glycolysis / Gluconeogenesis; Citrate cycle (TCA cycle); Pentose phosphate pathway; Pentose and glucuronate interconversions; Fructose and mannose metabolism; Galactose metabolism; Fatty acid biosynthesis; Fatty acid degradation; Secondary bile acid biosynthesis; Ubiquinone and other terpenoid-quinone biosynthesis; Oxidative phosphorylation; Arginine biosynthesis; Purine metabolism; Pyrimidine metabolism; Alanine, aspartate and glutamate metabolism; Glycine, serine and threonine metabolism; Monobactam biosynthesis; Cysteine and methionine metabolism; Valine, leucine and isoleucine degradation; Valine, leucine and isoleucine biosynthesis; Lysine biosynthesis; Lysine degradation; Arginine and proline metabolism; Carbapenem biosynthesis; Histidine metabolism; Tyrosine metabolism; Phenylalanine metabolism; Chlorocyclohexane and chlorobenzene degradation; Benzoate degradation; Fluorobenzoate degradation; Tryptophan metabolism; Phenylalanine, tyrosine and tryptophan biosynthesis; Novobiocin biosynthesis; beta-Alanine metabolism; Taurine and hypotaurine metabolism; Selenocompound metabolism; Cyanoamino acid metabolism; D-Amino acid metabolism; Glutathione metabolism; Starch and sucrose metabolism; Amino sugar and nucleotide sugar metabolism; Streptomycin biosynthesis; Lipopolysaccharide biosynthesis; O-Antigen nucleotide sugar biosynthesis; Exopolysaccharide biosynthesis; Peptidoglycan biosynthesis; Teichoic acid biosynthesis; Glycerolipid metabolism; Inositol phosphate metabolism; Glycerophospholipid metabolism; Ether lipid metabolism; alpha-Linolenic acid metabolism; Pyruvate metabolism; Dioxin degradation; Xylene degradation; Toluene degradation; Chloroalkane and chloroalkene degradation; Naphthalene degradation; Aminobenzoate degradation; Glyoxylate and dicarboxylate metabolism; Nitrotoluene degradation; Propanoate metabolism; Styrene degradation; Butanoate metabolism; C5-Branched dibasic acid metabolism; One carbon pool by folate; Methane metabolism; Carbon fixation by Calvin cycle; Other carbon fixation pathways; Thiamine metabolism; Riboflavin metabolism; Vitamin B6 metabolism; Nicotinate and nicotinamide metabolism; Pantothenate and CoA biosynthesis; Biotin metabolism; Lipoic acid metabolism; Folate biosynthesis; Porphyrin metabolism; Terpenoid backbone biosynthesis; Pinene, camphor and geraniol degradation; Nitrogen metabolism; Sulfur metabolism; Caprolactam degradation; Biosynthesis of various alkaloids; Biosynthesis of various plant secondary metabolites; Biosynthesis of unsaturated fatty acids
